Glycine, serine and threonine metabolism in an organism or community that the file does not name
Subsystem of SRR9222417.asm1 (Gibbons-Lab/2021_microbiome_course_data), a genome-scale metabolic model of an organism or community that the file does not name. It holds 6 reactions and 6 genes.
The model file names no subsystems; reactions are grouped by the subsystem or pathway that their identifiers have in BiGG, VMH, KEGG or MetaCyc, so a group may be only a fragment of its pathway.

1. CHOLD3
   Choline + NADP+ -> Betaine aldehyde + H+ + NADPH  (cytosol)
   Genes: k141_0_32 or k141_62_66

2. Betaine-aldehyde dehydrogenase (BETALDHx), EC 1.2.1.8
   Betaine aldehyde + H2O + NAD+ -> Glycine betaine + 2 H+ + NADH  (cytosol)
   Genes: k141_83_192
   Rhea 15305, 15306; KEGG R02565; MetaNetX MNXR96237

3. SERDA
   L-Serine -> 2-aminoprop-2-enoate + H2O + H+  (cytosol)
   Genes: k141_76_29

4. APDH
   2-aminoprop-2-enoate + H2O + H+ -> Ammonium + Pyruvate  (cytosol)

5. Serine racemase (SERR), EC 5.1.1.10, 5.1.1.18
   L-Serine <-> D-Serine  (cytosol)
   Genes: k141_3_17
   Rhea 10980, 10981; KEGG R00589; MetaNetX MNXR104348

6. L-serine ammonia-lyase (SER_AL), EC 4.3.1.15, 4.3.1.17, 4.3.1.19
   L-Serine -> H+ + Ammonia + Pyruvate  (cytosol)
   Genes: k141_91_16
   Rhea 19169, 19170; KEGG R00220, R00223; MetaNetX MNXR104339